One subsystem of E3R01 (sirno/niche_expansion_data), a genome-scale metabolic model of an organism or community that the file does not name: 29 reactions and 14 genes.
The model file names no subsystems; reactions are grouped by the subsystem or pathway that their identifiers have in BiGG, VMH, KEGG or MetaCyc, so a group may be only a fragment of its pathway.

- D-Alanyl-D-alanine + H2O => 2 D-Alanine in the cytosol. D-alanine-D-alanine dipeptidase (EC 3.4.13.22), encoded by SEED_fig_6666666_289140_peg_1002.
- L-alanine-D-glutamate <=> L-alanine-L-glutamate in the cytosol. L-alanyl-gamma-glutamate epimerase (EC 5.1.1.20), no gene assigned.
- L-alanine-L-glutamate + H2O => L-Alanine + L-Glutamate in the cytosol. L-alanyl-gamma-L-glutamate peptidase (EC 3.4.13.18), encoded by SEED_fig_6666666_289140_peg_1195.
- H2O + Two disacharide linked murein units, tripeptide crosslinked tetrapeptide (A2pm->D-ala) (middle of chain) => Two linked disacharide tetrapeptide and tripeptide murein units (uncrosslinked, middle of chain) in the periplasm. Murein D,D-endopeptidase (murein3px4p) (periplasm), no gene assigned.
- Two linked disacharide tetrapeptide and tripeptide murein units (uncrosslinked, middle of chain) => N-Acetyl-D-glucosamine(anhydrous)N-Acetylmuramyl-tripeptide + N-Acetyl-D-glucosamine(anhydrous)N-Acetylmuramyl-tetrapeptide in the periplasm. Murein lytic transglycosylase (murein4p3p) (periplasm), encoded by SEED_fig_6666666_289140_peg_277.
- N-Acetyl-D-glucosamine(anhydrous)N-Acetylmuramyl-tripeptide + H2O => L-alanine-D-glutamate-meso-2,6-diaminoheptanedioate + N-Acetyl-D-glucosamine(anhydrous)N-Acetylmuramic acid in the periplasm. N-Acetyl-D-glucosamine(anhydrous)N-Acetylmuramyl-tripeptide amidase (periplasm), encoded by SEED_fig_6666666_289140_peg_1681.
- N-Acetyl-D-glucosamine(anhydrous)N-Acetylmuramyl-tetrapeptide + H2O => L-alanine-D-glutamate-meso-2,6-diaminoheptanedioate-D-alanine + N-Acetyl-D-glucosamine(anhydrous)N-Acetylmuramic acid in the periplasm. N-Acetyl-D-glucosamine(anhydrous)N-Acetylmuramyl-tetrapeptide amidase (periplasm), encoded by SEED_fig_6666666_289140_peg_1681.
- ATP [cytosol] + H2O [cytosol] + L-alanine-D-glutamate-meso-2,6-diaminoheptanedioate-D-alanine [periplasm] => L-alanine-D-glutamate-meso-2,6-diaminoheptanedioate-D-alanine [cytosol] + ADP [cytosol] + H+ [cytosol] + Phosphate [cytosol]. Tetrapeptide (LalaDgluMdapDala) transport via ABC system (periplasm), no gene assigned.
- L-alanine-D-glutamate-meso-2,6-diaminoheptanedioate-D-alanine + H2O => L-alanine-D-glutamate-meso-2,6-diaminoheptanedioate + D-Alanine in the cytosol. Tetrapeptide L,D-carboxypeptidase, encoded by SEED_fig_6666666_289140_peg_91.
- L-alanine-D-glutamate-meso-2,6-diaminoheptanedioate + ATP + UDP-N-acetylmuramate => ADP + H+ + Phosphate + UDP-N-acetylmuramoyl-L-alanyl-D-gamma-glutamyl-meso-2,6-diaminopimelate in the cytosol. UDP-N-acetylmuramate:L-alanyl-gamma-D-glutamyl-meso-diaminopimelate ligase, encoded by SEED_fig_6666666_289140_peg_3291.
- L-alanine-D-glutamate-meso-2,6-diaminoheptanedioate-D-alanine + ATP + UDP-N-acetylmuramate => ADP + H+ + Phosphate + UDP-N-acetylmuramoyl-L-alanyl-D-gamma-glutamyl-meso-2,6-diaminopimelate-D-alanine in the cytosol. UDP-N-acetylmuramate:L-alanyl-gamma-D-glutamyl-meso-diaminopimelate-D-alanine ligase, encoded by SEED_fig_6666666_289140_peg_3291.
- H2O + UDP-N-acetylmuramoyl-L-alanyl-D-gamma-glutamyl-meso-2,6-diaminopimelate-D-alanine => D-Alanine + UDP-N-acetylmuramoyl-L-alanyl-D-gamma-glutamyl-meso-2,6-diaminopimelate in the cytosol. UDP-N-acetylmuramoyl-L-alanyl-D-gamma-glutamyl-meso-2,6-diaminopimelate-D-alanine L,D-carboxypeptidase, encoded by SEED_fig_6666666_289140_peg_91.
- N-Acetyl-D-glucosamine(anhydrous)N-Acetylmuramyl-tetrapeptide [periplasm] + H+ [periplasm] => N-Acetyl-D-glucosamine(anhydrous)N-Acetylmuramyl-tetrapeptide [cytosol] + H+ [cytosol]. GlcNAc-anhMurNAc tetrapeptide transport in via proton symport (periplasm), no gene assigned.
- N-Acetyl-D-glucosamine(anhydrous)N-Acetylmuramyl-tetrapeptide + H2O => L-alanine-D-glutamate-meso-2,6-diaminoheptanedioate-D-alanine + N-Acetyl-D-glucosamine(anhydrous)N-Acetylmuramic acid in the cytosol. N-Acetyl-D-glucosamine(anhydrous)N-Acetylmuramyl-tetrapeptide amidase, no gene assigned.
- N-Acetyl-D-glucosamine(anhydrous)N-Acetylmuramic acid + H2O => N-Acetyl-D-glucosamine + 1,6-anhydrous-N-Acetylmuramate in the cytosol. N-Acetyl-D-glucosamine(anhydrous)N-Acetylmuramyl beta -1,4-N-acetylglucosaminidase, encoded by SEED_fig_6666666_289140_peg_651.
- N-Acetyl-D-glucosamine + ATP => N-Acetyl-D-glucosamine 6-phosphate + ADP + H+ in the cytosol. N-acetylglucosamine kinase (EC 2.7.1.59), no gene assigned.
- 1,6-anhydrous-N-Acetylmuramate + ATP + H2O => N-acetylmuramate 6-phosphate + ADP + H+ in the cytosol. 1,6-anhydrous-N-Acetylmuramate kinase, encoded by SEED_fig_6666666_289140_peg_1451.
- N-Acetyl-D-glucosamine(anhydrous)N-Acetylmuramyl-tetrapeptide + H2O => D-Alanine + N-Acetyl-D-glucosamine(anhydrous)N-Acetylmuramyl-tripeptide in the cytosol. N-Acetyl-D-glucosamine(anhydrous)N-Acetylmuramyl-tetrapeptide L,D-carboxypeptidase, encoded by SEED_fig_6666666_289140_peg_91.
- N-Acetyl-D-glucosamine(anhydrous)N-Acetylmuramyl-tripeptide + H2O => N-Acetyl-D-glucosamine + 1,6-anhydrous-N-Acetylmuramyl-tripeptide in the cytosol. N-Acetyl-D-glucosamine(anhydrous)N-Acetylmuramyl-tripeptide beta -1,4-N-acetylglucosaminidase, encoded by SEED_fig_6666666_289140_peg_651.
- 1,6-anhydrous-N-Acetylmuramyl-tripeptide + H2O => L-alanine-D-glutamate-meso-2,6-diaminoheptanedioate + 1,6-anhydrous-N-Acetylmuramate in the cytosol. Anhydrous-N-Acetylmuramyl-tripeptide amidase, no gene assigned.
- N-Acetyl-D-glucosamine(anhydrous)N-Acetylmuramyl-tetrapeptide + H2O => N-Acetyl-D-glucosamine + 1,6-anhydrous-N-Acetylmuramyl-tetrapeptide in the cytosol. N-Acetyl-D-glucosamine(anhydrous)N-Acetylmuramyl-tetrapeptide beta -1,4-N-acetylglucosaminidase, encoded by SEED_fig_6666666_289140_peg_651.
- 1,6-anhydrous-N-Acetylmuramyl-tetrapeptide + H2O => D-Alanine + 1,6-anhydrous-N-Acetylmuramyl-tripeptide in the cytosol. Anhydrous-N-Acetylmuramyl-tetrapeptide L,D-carboxypeptidase, encoded by SEED_fig_6666666_289140_peg_91.
- H2O + Three disacharide linked murein units (tetrapeptide crosslinked tetrapeptide (A2pm->D-ala) & tetrapeptide corsslinked tetrapeptide (A2pm->D-ala)) (middle of chain) => Three disacharide linked murein units (tetrapeptide crosslinked tetrapeptide (A2pm->D-ala), one uncrosslinked tetrapaptide) (middle of chain) in the periplasm. Murein D,D-endopeptidase (murein4px4px4p) (periplasm), no gene assigned.
- Three disacharide linked murein units (tetrapeptide crosslinked tetrapeptide (A2pm->D-ala), one uncrosslinked tetrapaptide) (middle of chain) => N-Acetyl-D-glucosamine(anhydrous)N-Acetylmuramyl-tetrapeptide + Two disacharide linked murein units, tetrapeptide corsslinked tetrapeptide (A2pm->D-ala) (middle of chain) in the periplasm. Murein lytic transglycosylase (murein4px4p4p) (periplasm), encoded by SEED_fig_6666666_289140_peg_277.
- H2O + Two disacharide linked murein units, tetrapeptide corsslinked tetrapeptide (A2pm->D-ala) (middle of chain) => Two linked disacharide tetrapeptide murein units (uncrosslinked, middle of chain) in the periplasm. Murein D,D-endopeptidase (murein4px4p) (periplasm), no gene assigned.
- Two linked disacharide tetrapeptide murein units (uncrosslinked, middle of chain) => 2 N-Acetyl-D-glucosamine(anhydrous)N-Acetylmuramyl-tetrapeptide in the periplasm. Murein lytic transglycosylase (murein4p4p) (periplasm), encoded by SEED_fig_6666666_289140_peg_277.
- H2O + Two disacharide linked murein units, tripeptide crosslinked tripeptide (A2pm->A2pm) (middle of chain) => Two linked disacharide tripeptide murein units (uncrosslinked, middle of chain) in the periplasm. Murein L,D-endopeptidase (murein3px3p) (periplasm), encoded by SEED_fig_6666666_289140_peg_1319 or SEED_fig_6666666_289140_peg_194 or SEED_fig_6666666_289140_peg_2022 or SEED_fig_6666666_289140_peg_3098 or SEED_fig_6666666_289140_peg_3552 or SEED_fig_6666666_289140_peg_65.
- Two linked disacharide tripeptide murein units (uncrosslinked, middle of chain) => 2 N-Acetyl-D-glucosamine(anhydrous)N-Acetylmuramyl-tripeptide in the periplasm. Murein lytic transglycosylase (murein3p3p) (periplasm), encoded by SEED_fig_6666666_289140_peg_277.
- H2O + Two disacharide linked murein units, pentapeptide corsslinked tripeptide (A2pm->A2pm) (middle of chain) => Two linked disacharide pentapeptide and tripeptide murein units (uncrosslinked, middle of chain) in the periplasm. Murein L,D-endopeptidase (murein5px3p) (periplasm), encoded by SEED_fig_6666666_289140_peg_1319 or SEED_fig_6666666_289140_peg_194 or SEED_fig_6666666_289140_peg_2022 or SEED_fig_6666666_289140_peg_3098 or SEED_fig_6666666_289140_peg_3552 or SEED_fig_6666666_289140_peg_65.

Subsystem: Murein Recycling